Thiamine metabolism in Lacticaseibacillus rhamnosus
Subsystem of Lactobacillus rhamnosus strain Lrh3 (Tjmoutinho/Lactobacillus), a genome-scale metabolic model of Lacticaseibacillus rhamnosus. It holds 7 reactions and 9 genes.
The model file names no subsystems; reactions are grouped by the subsystem or pathway that their identifiers have in BiGG, VMH, KEGG or MetaCyc, so a group may be only a fragment of its pathway.

1. ATP:thiamine diphosphotransferase, EC 2.7.6.2
   ATP + Thiamin <-> AMP + TPP + H+  (cytosol)
   Genes: 47715_._157_._peg_._2357

2. ATP:thiamin-phosphate phosphotransferase, EC 2.7.4.16
   ATP + H+ + Thiamine phosphate <-> ADP + TPP  (cytosol)
   Genes: 47715_._157_._peg_._2030

3. Thiamin hydrolase, EC 3.5.99.2
   H2O + Thiamin -> H+ + Toxopyrimidine + 4-Methyl-5--2-hydroxyethyl-thiazole  (cytosol)
   Genes: 47715_._157_._peg_._2146 or 47715_._157_._peg_._1393

4. ATP:4-amino-5-hydroxymethyl-2-methylpyrimidine 5-phosphotransferase, EC 2.7.1.49
   ATP + Toxopyrimidine <-> ADP + H+ + 4-Amino-5-phosphomethyl-2-methylpyrimidine  (cytosol)
   Genes: 47715_._157_._peg_._1938 or 47715_._157_._peg_._2142 or 47715_._157_._peg_._805

5. ATP:4-amino-2-methyl-5-phosphomethylpyrimidine phosphotransferase, EC 2.7.4.7
   ATP + H+ + 4-Amino-5-phosphomethyl-2-methylpyrimidine <-> ADP + 4-Amino-2-methyl-5-diphosphomethylpyrimidine  (cytosol)
   Genes: 47715_._157_._peg_._1938 or 47715_._157_._peg_._2142 or 47715_._157_._peg_._805

6. 2-methyl-4-amino-5-hydroxymethylpyrimidine-diphosphate:4-methyl-5-(2-phosphoethyl)-thiazole 2-methyl-4-aminopyridine-5-methenyltransferase, EC 2.5.1.3
   4-Methyl-5--2-phosphoethyl-thiazole + 4-Amino-2-methyl-5-diphosphomethylpyrimidine <-> PPi + Thiamine phosphate  (cytosol)
   Genes: 47715_._157_._peg_._2143

7. ATP:4-methyl-5-(2-hydroxyethyl)-thiazole 2-phosphotransferase, EC 2.7.1.50
   ATP + 4-Methyl-5--2-hydroxyethyl-thiazole <-> ADP + H+ + 4-Methyl-5--2-phosphoethyl-thiazole  (cytosol)
   Genes: 47715_._157_._peg_._2144